One subsystem of AGORA2 Enterococcus faecalis T12, a genome-scale metabolic model of Enterococcus faecalis T12, version 2.01: 9 reactions and 10 genes.

1. tRNA uracil 4-sulfurtransferase
   Adenylyl-[ThiS protein] + S-sulfanylcysteine-[IscS protein] + Nicotinamide adenine dinucleotide phosphate - reduced ⇌ AMP + HS-[IscS protein] + Nicotinamide adenine dinucleotide phosphate + Thiocarboxy-[ThiS protein]  (cytosol)
   Genes: 1169287.3.2471_15.peg

2. thiazole phosphate synthesis
   ATP + L-cysteine + 1-deoxy-D-xylulose 5-phosphate + L-tyrosine → 4-Hydroxy-benzyl alcohol + 4-Methyl-5-(2-phosphoethyl)-thiazole + L-alanine + AMP + Carbon dioxide + Water + proton + Diphosphate  (cytosol)
   Genes: unknown genes and (WME_RS14540 or WME_RS13260) and unknown genes

3. thiamine-phosphate diphosphorylase, EC 2.5.1.3
   2-Methyl-4-amino-5-hydroxymethylpyrimidine diphosphate + 4-Methyl-5-(2-phosphoethyl)-thiazole + proton → Diphosphate + Thiamin monophosphate  (cytosol)
   Genes: WME_RS15760

4. Thiamine-phosphate diphosphorylase
   2-Methyl-4-amino-5-hydroxymethylpyrimidine diphosphate + 4-Methyl-5-[2-(phosphonooxy)ethyl]-1,3-thiazole-2-carboxylate + 2 proton ⇌ Carbon dioxide + Diphosphate + Thiamin monophosphate  (cytosol)
   Genes: 1169287.3.2372_5.peg

5. Thiamin Pyrophosphokinase (Ec 2.7.6.2)
   ATP + Thiamin → AMP + proton + Thiamine diphosphate  (cytosol)
   Genes: WME_RS17285

6. thiaminase, EC 3.5.99.2
   Water + Thiamin → 4-Amino-5-hydroxymethyl-2-methylpyrimidine + 4-Methyl-5-(2-hydroxyethyl)-thiazole + proton  (cytosol)
   Genes: WME_RS15715

7. hydroxymethylpyrimidine kinase (ATP), EC 2.7.1.49
   4-Amino-5-hydroxymethyl-2-methylpyrimidine + ATP → 4-Amino-2-methyl-5-phosphomethylpyrimidine + ADP + proton  (cytosol)
   Genes: WME_RS15755

8. phosphomethylpyrimidine kinase, EC 2.7.4.7
   4-Amino-2-methyl-5-phosphomethylpyrimidine + ATP → 2-Methyl-4-amino-5-hydroxymethylpyrimidine diphosphate + ADP  (cytosol)
   Genes: 1169287.3.2371_18.peg

9. hydroxyethylthiazole kinase, EC 2.7.1.50
   4-Methyl-5-(2-hydroxyethyl)-thiazole + ATP → 4-Methyl-5-(2-phosphoethyl)-thiazole + ADP + proton  (cytosol)
   Genes: WME_RS15765

Genes: WME_RS15765, WME_RS15755, 1169287.3.2371_18.peg, 1169287.3.2471_15.peg, WME_RS14540, WME_RS13260, WME_RS17285, WME_RS15715, WME_RS15760, 1169287.3.2372_5.peg

Subsystem: Thiamine metabolism